One subsystem of v4.1.2 (JBiaggi/GECKO), a genome-scale metabolic model of Yarrowia lipolytica: 204 reactions and 33 genes (part 2 of 3).

77. acyl-CoA oxidase (oleoyl-CoA), EC 1.3.3.6
   2.56409 prot_F2Z627 [cytoplasm] + oleoyl-CoA [peroxisome] + oxygen [peroxisome] => hydrogen peroxide [peroxisome] + trans-2,cis-9-octadecadienoyl-CoA [peroxisome]
   Genes: YALI0E27654g
   Evidence: PMID 12697341
   Note: POX2, POX4, POX5

78. acyl-CoA oxidase (oleoyl-CoA), EC 1.3.3.6
   2.54466 prot_O74935 [cytoplasm] + oleoyl-CoA [peroxisome] + oxygen [peroxisome] => hydrogen peroxide [peroxisome] + trans-2,cis-9-octadecadienoyl-CoA [peroxisome]
   Genes: YALI0F10857g
   Evidence: PMID 12697341
   Note: POX2, POX4, POX5

79. acetyl-CoA C-acyltransferase (acetyl-CoA), EC 2.3.1.16
   0.808164 prot_Q05493 [cytoplasm] + coenzyme A [peroxisome] + acetoacetyl-CoA [peroxisome] => 2 acetyl-CoA [peroxisome]
   Genes: YALI0E18568g
   Evidence: PMID 12697341
   Note: Reaction included due to orthology and bidirectional BLAST with S. cerevisiae gene, added by getModelFromHomology

80. acetyl-CoA C-acyltransferase (butanoyl-CoA), EC 2.3.1.16
   0.808164 prot_Q05493 [cytoplasm] + coenzyme A [peroxisome] + 3-oxohexanoyl-CoA [peroxisome] => acetyl-CoA [peroxisome] + butanoyl-CoA [peroxisome]
   Genes: YALI0E18568g
   Evidence: PMID 12697341
   Note: Reaction included due to orthology and bidirectional BLAST with S. cerevisiae gene, added by getModelFromHomology

81. acyl-CoA oxidase (butanoyl-CoA), EC 1.3.3.6
   2.52264 prot_O74936 [cytoplasm] + oxygen [peroxisome] + butanoyl-CoA [peroxisome] => hydrogen peroxide [peroxisome] + trans-but-2-enoyl-CoA [peroxisome]
   Genes: YALI0D24750g
   Evidence: PMID 12697341
   Note: POX3, POX4, POX5

82. acyl-CoA oxidase (butanoyl-CoA), EC 1.3.3.6
   oxygen + butanoyl-CoA => hydrogen peroxide + trans-but-2-enoyl-CoA  (peroxisome)
   Genes: YALI0D27654g
   Evidence: PMID 12697341
   Note: POX3, POX4, POX5

83. acyl-CoA oxidase (butanoyl-CoA), EC 1.3.3.6
   2.53363 prot_F2Z630 [cytoplasm] + oxygen [peroxisome] + butanoyl-CoA [peroxisome] => hydrogen peroxide [peroxisome] + trans-but-2-enoyl-CoA [peroxisome]
   Genes: YALI0C23859g
   Evidence: PMID 12697341
   Note: POX3, POX4, POX5

84. acetyl-CoA C-acyltransferase (hexanoyl-CoA), EC 2.3.1.16
   0.808164 prot_Q05493 [cytoplasm] + coenzyme A [peroxisome] + 3-oxooctanoyl-CoA [peroxisome] => acetyl-CoA [peroxisome] + hexanoyl-CoA [peroxisome]
   Genes: YALI0E18568g
   Evidence: PMID 12697341
   Note: Reaction included due to orthology and bidirectional BLAST with S. cerevisiae gene, added by getModelFromHomology

85. acyl-CoA oxidase (hexanoyl-CoA), EC 1.3.3.6
   2.52264 prot_O74936 [cytoplasm] + oxygen [peroxisome] + hexanoyl-CoA [peroxisome] => hydrogen peroxide [peroxisome] + trans-hex-2-enoyl-CoA [peroxisome]
   Genes: YALI0D24750g
   Evidence: PMID 12697341
   Note: POX3, POX4, POX5

86. acyl-CoA oxidase (hexanoyl-CoA), EC 1.3.3.6
   oxygen + hexanoyl-CoA => hydrogen peroxide + trans-hex-2-enoyl-CoA  (peroxisome)
   Genes: YALI0D27654g
   Evidence: PMID 12697341
   Note: POX3, POX4, POX5

87. acyl-CoA oxidase (hexanoyl-CoA), EC 1.3.3.6
   2.53363 prot_F2Z630 [cytoplasm] + oxygen [peroxisome] + hexanoyl-CoA [peroxisome] => hydrogen peroxide [peroxisome] + trans-hex-2-enoyl-CoA [peroxisome]
   Genes: YALI0C23859g
   Evidence: PMID 12697341
   Note: POX3, POX4, POX5

88. acetyl-CoA C-acyltransferase (stearoyl-CoA), EC 2.3.1.16
   0.808164 prot_Q05493 [cytoplasm] + coenzyme A [peroxisome] + 3-oxoicosanoyl-CoA [peroxisome] => acetyl-CoA [peroxisome] + stearoyl-CoA [peroxisome]
   Genes: YALI0E18568g
   Evidence: PMID 12697341
   Note: Reaction included due to orthology and bidirectional BLAST with S. cerevisiae gene, added by getModelFromHomology

89. acyl-CoA oxidase (octadecanoyl-CoA), EC 1.3.3.6
   2.52264 prot_O74936 [cytoplasm] + oxygen [peroxisome] + stearoyl-CoA [peroxisome] => hydrogen peroxide [peroxisome] + trans-octadec-2-enoyl-CoA [peroxisome]
   Genes: YALI0D24750g

90. acetyl-CoA C-acyltransferase (icosanoyl-CoA), EC 2.3.1.16
   0.808164 prot_Q05493 [cytoplasm] + coenzyme A [peroxisome] + 3-oxodocosanoyl-CoA [peroxisome] => acetyl-CoA [peroxisome] + icosanoyl-CoA [peroxisome]
   Genes: YALI0E18568g
   Evidence: PMID 12697341
   Note: Reaction included due to orthology and bidirectional BLAST with S. cerevisiae gene, added by getModelFromHomology

91. acyl-CoA oxidase (icosanoyl-CoA), EC 1.3.3.6
   2.49909 prot_O74934 [cytoplasm] + oxygen [peroxisome] + icosanoyl-CoA [peroxisome] => hydrogen peroxide [peroxisome] + trans-icos-2-enoyl-CoA [peroxisome]
   Genes: YALI0E32835g
   Evidence: PMID 12697341
   Note: POX2, POX4, POX5

92. acyl-CoA oxidase (icosanoyl-CoA), EC 1.3.3.6
   2.50977 prot_Q6C6T0 [cytoplasm] + oxygen [peroxisome] + icosanoyl-CoA [peroxisome] => hydrogen peroxide [peroxisome] + trans-icos-2-enoyl-CoA [peroxisome]
   Genes: YALI0E06567g
   Evidence: PMID 12697341
   Note: POX2, POX4, POX5

93. acyl-CoA oxidase (icosanoyl-CoA), EC 1.3.3.6
   2.52264 prot_O74936 [cytoplasm] + oxygen [peroxisome] + icosanoyl-CoA [peroxisome] => hydrogen peroxide [peroxisome] + trans-icos-2-enoyl-CoA [peroxisome]
   Genes: YALI0D24750g
   Evidence: PMID 12697341
   Note: POX2, POX4, POX5

94. acyl-CoA oxidase (icosanoyl-CoA), EC 1.3.3.6
   2.53363 prot_F2Z630 [cytoplasm] + oxygen [peroxisome] + icosanoyl-CoA [peroxisome] => hydrogen peroxide [peroxisome] + trans-icos-2-enoyl-CoA [peroxisome]
   Genes: YALI0C23859g
   Evidence: PMID 12697341
   Note: POX2, POX4, POX5

95. acyl-CoA oxidase (icosanoyl-CoA), EC 1.3.3.6
   2.56409 prot_F2Z627 [cytoplasm] + oxygen [peroxisome] + icosanoyl-CoA [peroxisome] => hydrogen peroxide [peroxisome] + trans-icos-2-enoyl-CoA [peroxisome]
   Genes: YALI0E27654g
   Evidence: PMID 12697341
   Note: POX2, POX4, POX5

96. acyl-CoA oxidase (icosanoyl-CoA), EC 1.3.3.6
   2.54466 prot_O74935 [cytoplasm] + oxygen [peroxisome] + icosanoyl-CoA [peroxisome] => hydrogen peroxide [peroxisome] + trans-icos-2-enoyl-CoA [peroxisome]
   Genes: YALI0F10857g
   Evidence: PMID 12697341
   Note: POX2, POX4, POX5

97. acetyl-CoA C-acyltransferase (docosanoyl-CoA), EC 2.3.1.16
   0.808164 prot_Q05493 [cytoplasm] + coenzyme A [peroxisome] + 3-oxotetracosanoyl-CoA [peroxisome] => acetyl-CoA [peroxisome] + docosanoyl-CoA [peroxisome]
   Genes: YALI0E18568g
   Evidence: PMID 12697341
   Note: Reaction included due to orthology and bidirectional BLAST with S. cerevisiae gene, added by getModelFromHomology

98. acyl-CoA oxidase (docosanoyl-CoA), EC 1.3.3.6
   2.49909 prot_O74934 [cytoplasm] + oxygen [peroxisome] + docosanoyl-CoA [peroxisome] => hydrogen peroxide [peroxisome] + trans-docos-2-enoyl-CoA [peroxisome]
   Genes: YALI0E32835g
   Evidence: PMID 12697341
   Note: POX2, POX4, POX5

99. acyl-CoA oxidase (docosanoyl-CoA), EC 1.3.3.6
   2.50977 prot_Q6C6T0 [cytoplasm] + oxygen [peroxisome] + docosanoyl-CoA [peroxisome] => hydrogen peroxide [peroxisome] + trans-docos-2-enoyl-CoA [peroxisome]
   Genes: YALI0E06567g
   Evidence: PMID 12697341
   Note: POX2, POX4, POX5

100. acyl-CoA oxidase (docosanoyl-CoA), EC 1.3.3.6
   2.52264 prot_O74936 [cytoplasm] + oxygen [peroxisome] + docosanoyl-CoA [peroxisome] => hydrogen peroxide [peroxisome] + trans-docos-2-enoyl-CoA [peroxisome]
   Genes: YALI0D24750g
   Evidence: PMID 12697341
   Note: POX2, POX4, POX5

101. acyl-CoA oxidase (docosanoyl-CoA), EC 1.3.3.6
   2.53363 prot_F2Z630 [cytoplasm] + oxygen [peroxisome] + docosanoyl-CoA [peroxisome] => hydrogen peroxide [peroxisome] + trans-docos-2-enoyl-CoA [peroxisome]
   Genes: YALI0C23859g
   Evidence: PMID 12697341
   Note: POX2, POX4, POX5

102. acyl-CoA oxidase (docosanoyl-CoA), EC 1.3.3.6
   2.56409 prot_F2Z627 [cytoplasm] + oxygen [peroxisome] + docosanoyl-CoA [peroxisome] => hydrogen peroxide [peroxisome] + trans-docos-2-enoyl-CoA [peroxisome]
   Genes: YALI0E27654g
   Evidence: PMID 12697341
   Note: POX2, POX4, POX5

103. acyl-CoA oxidase (docosanoyl-CoA), EC 1.3.3.6
   2.54466 prot_O74935 [cytoplasm] + oxygen [peroxisome] + docosanoyl-CoA [peroxisome] => hydrogen peroxide [peroxisome] + trans-docos-2-enoyl-CoA [peroxisome]
   Genes: YALI0F10857g
   Evidence: PMID 12697341
   Note: POX2, POX4, POX5

104. acetyl-CoA C-acyltransferase (cis-tetradec-7-enoyl-CoA), EC 2.3.1.16
   0.808164 prot_Q05493 [cytoplasm] + coenzyme A [peroxisome] + 3-oxo-cis-hexadec-9-enoyl-CoA [peroxisome] => acetyl-CoA [peroxisome] + cis-tetradec-7-enoyl-CoA [peroxisome]
   Genes: YALI0E18568g
   Evidence: PMID 12697341
   Note: Reaction included due to orthology and bidirectional BLAST with S. cerevisiae gene, added by getModelFromHomology

105. acyl-CoA oxidase (cis-tetradec-7-enoyl-CoA), EC 1.3.3.6
   2.49909 prot_O74934 [cytoplasm] + oxygen [peroxisome] + cis-tetradec-7-enoyl-CoA [peroxisome] => hydrogen peroxide [peroxisome] + trans-2,cis-7-tetradecadienoyl-CoA [peroxisome]
   Genes: YALI0E32835g
   Evidence: PMID 12697341
   Note: POX2, POX4, POX5

106. acyl-CoA oxidase (cis-tetradec-7-enoyl-CoA), EC 1.3.3.6
   2.50977 prot_Q6C6T0 [cytoplasm] + oxygen [peroxisome] + cis-tetradec-7-enoyl-CoA [peroxisome] => hydrogen peroxide [peroxisome] + trans-2,cis-7-tetradecadienoyl-CoA [peroxisome]
   Genes: YALI0E06567g
   Evidence: PMID 12697341
   Note: POX2, POX4, POX5

107. acyl-CoA oxidase (cis-tetradec-7-enoyl-CoA), EC 1.3.3.6
   2.52264 prot_O74936 [cytoplasm] + oxygen [peroxisome] + cis-tetradec-7-enoyl-CoA [peroxisome] => hydrogen peroxide [peroxisome] + trans-2,cis-7-tetradecadienoyl-CoA [peroxisome]
   Genes: YALI0D24750g
   Evidence: PMID 12697341
   Note: POX2, POX4, POX5

108. acyl-CoA oxidase (cis-tetradec-7-enoyl-CoA), EC 1.3.3.6
   2.53363 prot_F2Z630 [cytoplasm] + oxygen [peroxisome] + cis-tetradec-7-enoyl-CoA [peroxisome] => hydrogen peroxide [peroxisome] + trans-2,cis-7-tetradecadienoyl-CoA [peroxisome]
   Genes: YALI0C23859g
   Evidence: PMID 12697341
   Note: POX2, POX4, POX5

109. acyl-CoA oxidase (cis-tetradec-7-enoyl-CoA), EC 1.3.3.6
   2.56409 prot_F2Z627 [cytoplasm] + oxygen [peroxisome] + cis-tetradec-7-enoyl-CoA [peroxisome] => hydrogen peroxide [peroxisome] + trans-2,cis-7-tetradecadienoyl-CoA [peroxisome]
   Genes: YALI0E27654g
   Evidence: PMID 12697341
   Note: POX2, POX4, POX5

110. acyl-CoA oxidase (cis-tetradec-7-enoyl-CoA), EC 1.3.3.6
   2.54466 prot_O74935 [cytoplasm] + oxygen [peroxisome] + cis-tetradec-7-enoyl-CoA [peroxisome] => hydrogen peroxide [peroxisome] + trans-2,cis-7-tetradecadienoyl-CoA [peroxisome]
   Genes: YALI0F10857g
   Evidence: PMID 12697341
   Note: POX2, POX4, POX5

111. acetyl-CoA C-acyltransferase (cis-dodec-5-enoyl-CoA), EC 2.3.1.16
   0.808164 prot_Q05493 [cytoplasm] + coenzyme A [peroxisome] + 3-oxo-cis-tetradec-7-enoyl-CoA [peroxisome] => acetyl-CoA [peroxisome] + cis-dodec-5-enoyl-CoA [peroxisome]
   Genes: YALI0E18568g
   Evidence: PMID 12697341
   Note: Reaction included due to orthology and bidirectional BLAST with S. cerevisiae gene, added by getModelFromHomology

112. acyl-CoA oxidase (cis-dodec-5-enoyl-CoA), EC 1.3.3.6
   2.49909 prot_O74934 [cytoplasm] + oxygen [peroxisome] + cis-dodec-5-enoyl-CoA [peroxisome] => hydrogen peroxide [peroxisome] + trans-2,cis-5-dodecadienoyl-CoA [peroxisome]
   Genes: YALI0E32835g
   Evidence: PMID 12697341
   Note: POX2, POX4, POX5

113. acyl-CoA oxidase (cis-dodec-5-enoyl-CoA), EC 1.3.3.6
   2.50977 prot_Q6C6T0 [cytoplasm] + oxygen [peroxisome] + cis-dodec-5-enoyl-CoA [peroxisome] => hydrogen peroxide [peroxisome] + trans-2,cis-5-dodecadienoyl-CoA [peroxisome]
   Genes: YALI0E06567g
   Evidence: PMID 12697341
   Note: POX2, POX4, POX5

114. acyl-CoA oxidase (cis-dodec-5-enoyl-CoA), EC 1.3.3.6
   2.52264 prot_O74936 [cytoplasm] + oxygen [peroxisome] + cis-dodec-5-enoyl-CoA [peroxisome] => hydrogen peroxide [peroxisome] + trans-2,cis-5-dodecadienoyl-CoA [peroxisome]
   Genes: YALI0D24750g
   Evidence: PMID 12697341
   Note: POX2, POX4, POX5

115. acyl-CoA oxidase (cis-dodec-5-enoyl-CoA), EC 1.3.3.6
   2.53363 prot_F2Z630 [cytoplasm] + oxygen [peroxisome] + cis-dodec-5-enoyl-CoA [peroxisome] => hydrogen peroxide [peroxisome] + trans-2,cis-5-dodecadienoyl-CoA [peroxisome]
   Genes: YALI0C23859g
   Evidence: PMID 12697341
   Note: POX2, POX4, POX5

116. acyl-CoA oxidase (cis-dodec-5-enoyl-CoA), EC 1.3.3.6
   2.56409 prot_F2Z627 [cytoplasm] + oxygen [peroxisome] + cis-dodec-5-enoyl-CoA [peroxisome] => hydrogen peroxide [peroxisome] + trans-2,cis-5-dodecadienoyl-CoA [peroxisome]
   Genes: YALI0E27654g
   Evidence: PMID 12697341
   Note: POX2, POX4, POX5

117. acyl-CoA oxidase (cis-dodec-5-enoyl-CoA), EC 1.3.3.6
   2.54466 prot_O74935 [cytoplasm] + oxygen [peroxisome] + cis-dodec-5-enoyl-CoA [peroxisome] => hydrogen peroxide [peroxisome] + trans-2,cis-5-dodecadienoyl-CoA [peroxisome]
   Genes: YALI0F10857g
   Evidence: PMID 12697341
   Note: POX2, POX4, POX5

118. acetyl-CoA C-acyltransferase (cis-dec-3-enoyl-CoA), EC 2.3.1.16
   0.808164 prot_Q05493 [cytoplasm] + coenzyme A [peroxisome] + 3-oxo-cis-dodec-5-enoyl-CoA [peroxisome] => acetyl-CoA [peroxisome] + cis-dec-3-enoyl-CoA [peroxisome]
   Genes: YALI0E18568g
   Evidence: PMID 12697341
   Note: Reaction included due to orthology and bidirectional BLAST with S. cerevisiae gene, added by getModelFromHomology

119. acetyl-CoA C-acyltransferase (cis-hexadec-7-enoyl-CoA), EC 2.3.1.16
   0.808164 prot_Q05493 [cytoplasm] + coenzyme A [peroxisome] + 3-oxo-cis-octadec-9-enoyl-CoA [peroxisome] => acetyl-CoA [peroxisome] + cis-hexadec-7-enoyl-CoA [peroxisome]
   Genes: YALI0E18568g
   Evidence: PMID 12697341
   Note: Reaction included due to orthology and bidirectional BLAST with S. cerevisiae gene, added by getModelFromHomology

120. acyl-CoA oxidase (cis-hexadec-7-enoyl-CoA), EC 1.3.3.6
   2.49909 prot_O74934 [cytoplasm] + oxygen [peroxisome] + cis-hexadec-7-enoyl-CoA [peroxisome] => hydrogen peroxide [peroxisome] + trans-2,cis-7-hexadecadienoyl-CoA [peroxisome]
   Genes: YALI0E32835g
   Evidence: PMID 12697341
   Note: POX2, POX4, POX5

121. acyl-CoA oxidase (cis-hexadec-7-enoyl-CoA), EC 1.3.3.6
   2.50977 prot_Q6C6T0 [cytoplasm] + oxygen [peroxisome] + cis-hexadec-7-enoyl-CoA [peroxisome] => hydrogen peroxide [peroxisome] + trans-2,cis-7-hexadecadienoyl-CoA [peroxisome]
   Genes: YALI0E06567g
   Evidence: PMID 12697341
   Note: POX2, POX4, POX5

122. acyl-CoA oxidase (cis-hexadec-7-enoyl-CoA), EC 1.3.3.6
   2.52264 prot_O74936 [cytoplasm] + oxygen [peroxisome] + cis-hexadec-7-enoyl-CoA [peroxisome] => hydrogen peroxide [peroxisome] + trans-2,cis-7-hexadecadienoyl-CoA [peroxisome]
   Genes: YALI0D24750g
   Evidence: PMID 12697341
   Note: POX2, POX4, POX5

123. acyl-CoA oxidase (cis-hexadec-7-enoyl-CoA), EC 1.3.3.6
   2.53363 prot_F2Z630 [cytoplasm] + oxygen [peroxisome] + cis-hexadec-7-enoyl-CoA [peroxisome] => hydrogen peroxide [peroxisome] + trans-2,cis-7-hexadecadienoyl-CoA [peroxisome]
   Genes: YALI0C23859g
   Evidence: PMID 12697341
   Note: POX2, POX4, POX5

124. acyl-CoA oxidase (cis-hexadec-7-enoyl-CoA), EC 1.3.3.6
   2.56409 prot_F2Z627 [cytoplasm] + oxygen [peroxisome] + cis-hexadec-7-enoyl-CoA [peroxisome] => hydrogen peroxide [peroxisome] + trans-2,cis-7-hexadecadienoyl-CoA [peroxisome]
   Genes: YALI0E27654g
   Evidence: PMID 12697341
   Note: POX2, POX4, POX5

125. acyl-CoA oxidase (cis-hexadec-7-enoyl-CoA), EC 1.3.3.6
   2.54466 prot_O74935 [cytoplasm] + oxygen [peroxisome] + cis-hexadec-7-enoyl-CoA [peroxisome] => hydrogen peroxide [peroxisome] + trans-2,cis-7-hexadecadienoyl-CoA [peroxisome]
   Genes: YALI0F10857g
   Evidence: PMID 12697341
   Note: POX2, POX4, POX5

126. acetyl-CoA C-acyltransferase (cis-tetradec-5-enoyl-CoA), EC 2.3.1.16
   0.808164 prot_Q05493 [cytoplasm] + coenzyme A [peroxisome] + 3-oxo-cis-hexadec-7-enoyl-CoA [peroxisome] => acetyl-CoA [peroxisome] + cis-tetradec-5-enoyl-CoA [peroxisome]
   Genes: YALI0E18568g
   Evidence: PMID 12697341
   Note: Reaction included due to orthology and bidirectional BLAST with S. cerevisiae gene, added by getModelFromHomology

127. acyl-CoA oxidase (cis-tetradec-5-enoyl-CoA), EC 1.3.3.6
   2.49909 prot_O74934 [cytoplasm] + oxygen [peroxisome] + cis-tetradec-5-enoyl-CoA [peroxisome] => hydrogen peroxide [peroxisome] + trans-2,cis-5-tetradecadienoyl-CoA [peroxisome]
   Genes: YALI0E32835g
   Evidence: PMID 12697341
   Note: POX2, POX4, POX5

128. acyl-CoA oxidase (cis-tetradec-5-enoyl-CoA), EC 1.3.3.6
   2.50977 prot_Q6C6T0 [cytoplasm] + oxygen [peroxisome] + cis-tetradec-5-enoyl-CoA [peroxisome] => hydrogen peroxide [peroxisome] + trans-2,cis-5-tetradecadienoyl-CoA [peroxisome]
   Genes: YALI0E06567g
   Evidence: PMID 12697341
   Note: POX2, POX4, POX5

129. acyl-CoA oxidase (cis-tetradec-5-enoyl-CoA), EC 1.3.3.6
   2.52264 prot_O74936 [cytoplasm] + oxygen [peroxisome] + cis-tetradec-5-enoyl-CoA [peroxisome] => hydrogen peroxide [peroxisome] + trans-2,cis-5-tetradecadienoyl-CoA [peroxisome]
   Genes: YALI0D24750g
   Evidence: PMID 12697341
   Note: POX2, POX4, POX5

130. acyl-CoA oxidase (cis-tetradec-5-enoyl-CoA), EC 1.3.3.6
   2.53363 prot_F2Z630 [cytoplasm] + oxygen [peroxisome] + cis-tetradec-5-enoyl-CoA [peroxisome] => hydrogen peroxide [peroxisome] + trans-2,cis-5-tetradecadienoyl-CoA [peroxisome]
   Genes: YALI0C23859g
   Evidence: PMID 12697341
   Note: POX2, POX4, POX5

131. acyl-CoA oxidase (cis-tetradec-5-enoyl-CoA), EC 1.3.3.6
   2.56409 prot_F2Z627 [cytoplasm] + oxygen [peroxisome] + cis-tetradec-5-enoyl-CoA [peroxisome] => hydrogen peroxide [peroxisome] + trans-2,cis-5-tetradecadienoyl-CoA [peroxisome]
   Genes: YALI0E27654g
   Evidence: PMID 12697341
   Note: POX2, POX4, POX5

132. acyl-CoA oxidase (cis-tetradec-5-enoyl-CoA), EC 1.3.3.6
   2.54466 prot_O74935 [cytoplasm] + oxygen [peroxisome] + cis-tetradec-5-enoyl-CoA [peroxisome] => hydrogen peroxide [peroxisome] + trans-2,cis-5-tetradecadienoyl-CoA [peroxisome]
   Genes: YALI0F10857g
   Evidence: PMID 12697341
   Note: POX2, POX4, POX5

133. acetyl-CoA C-acyltransferase (cis-dodec-3-enoyl-CoA), EC 2.3.1.16
   0.808164 prot_Q05493 [cytoplasm] + coenzyme A [peroxisome] + 3-oxo-cis-tetradec-5-enoyl-CoA [peroxisome] => acetyl-CoA [peroxisome] + cis-dodec-3-enoyl-CoA [peroxisome]
   Genes: YALI0E18568g
   Evidence: PMID 12697341
   Note: Reaction included due to orthology and bidirectional BLAST with S. cerevisiae gene, added by getModelFromHomology

134. fatty-acid--CoA ligase (butyrate), EC 6.2.1.3
   19.693 prot_Q6C5Q8 [cytoplasm] + ATP [peroxisome] + coenzyme A [peroxisome] + butyrate [peroxisome] => AMP [peroxisome] + diphosphate [peroxisome] + butanoyl-CoA [peroxisome]
   Genes: YALI0E16016g
   Note: Reaction curated by previous model reconstruction (iNL895, iYL619_PCP, etc.)

135. peroxisomal acyl-CoA thioesterase (18:2), EC 3.1.2.2
   linoleoyl-CoA [peroxisome] + 2.26346 prot_Q6C1N6 [cytoplasm] + H2O [peroxisome] => linoleate [peroxisome] + coenzyme A [peroxisome] + H+ [peroxisome]
   Genes: YALI0F14729g
   Note: Manual curation from iYali4

136. elongase I (3-oxotetradecanoyl-CoA), EC 2.3.1.199
   27.9977 prot_Q6CDY7 [cytoplasm] + lauroyl-CoA [endoplasmic reticulum membrane] + malonyl-CoA [endoplasmic reticulum membrane] + H+ [endoplasmic reticulum membrane] => carbon dioxide [endoplasmic reticulum membrane] + coenzyme A [endoplasmic reticulum membrane] + 3-oxotetradecanoyl-CoA [endoplasmic reticulum membrane]
   Genes: YALI0B20196g
   Evidence: PMID 22345606
   Note: Reaction included due to bidirectional BLAST with S. cerevisiae gene, added by getModelFromHomology

137. B-ketoacyl-CoA reductase ((S)-3-hydroxytetradecanoyl-CoA), EC 1.1.1.330
   0.417887 prot_Q6CHP1 [cytoplasm] + H+ [endoplasmic reticulum membrane] + 3-oxotetradecanoyl-CoA [endoplasmic reticulum membrane] + NADPH [endoplasmic reticulum membrane] => NADP(+) [endoplasmic reticulum membrane] + (S)-3-hydroxytetradecanoyl-CoA [endoplasmic reticulum membrane]
   Genes: YALI0A06787g
   Evidence: PMID 22345606
   Note: Reaction included due to orthology and bidirectional BLAST with S. cerevisiae gene, added by getModelFromHomology

138. B-hydroxyacyl-CoA dehydratase (trans-tetradec-2-enoyl-CoA), EC 4.2.1.134
   5.32277 prot_Q6C203 [cytoplasm] + (S)-3-hydroxytetradecanoyl-CoA [endoplasmic reticulum membrane] => H2O [endoplasmic reticulum membrane] + trans-tetradec-2-enoyl-CoA [endoplasmic reticulum membrane]
   Genes: YALI0F11935g
   Evidence: PMID 22345606
   Note: Reaction included due to orthology with S. cerevisiae gene, added by getModelFromHomology

139. B-hydroxyacyl-CoA dehydratase (trans-tetradec-2-enoyl-CoA) (reversible), EC 4.2.1.134
   6.02777 prot_Q6C203 [cytoplasm] + H2O [endoplasmic reticulum membrane] + trans-tetradec-2-enoyl-CoA [endoplasmic reticulum membrane] => (S)-3-hydroxytetradecanoyl-CoA [endoplasmic reticulum membrane]
   Genes: YALI0F11935g
   Evidence: PMID 22345606
   Note: Reaction included due to orthology with S. cerevisiae gene, added by getModelFromHomology

140. trans-2-enoyl-CoA reductase (n-C14:0CoA), EC 1.3.1.93
   69.9179 prot_Q6CHU1 [cytoplasm] + H+ [endoplasmic reticulum membrane] + NADPH [endoplasmic reticulum membrane] + trans-tetradec-2-enoyl-CoA [endoplasmic reticulum membrane] => myristoyl-CoA [endoplasmic reticulum membrane] + NADP(+) [endoplasmic reticulum membrane]
   Genes: YALI0A04983g
   Evidence: PMID 22345606
   Note: Reaction included due to orthology with S. cerevisiae gene, added by getModelFromHomology

141. elongase I (3-oxopalmitoyl-CoA), EC 2.3.1.199
   28.3258 prot_Q6CDY7 [cytoplasm] + malonyl-CoA [endoplasmic reticulum membrane] + H+ [endoplasmic reticulum membrane] + myristoyl-CoA [endoplasmic reticulum membrane] => carbon dioxide [endoplasmic reticulum membrane] + coenzyme A [endoplasmic reticulum membrane] + 3-oxopalmitoyl-CoA [endoplasmic reticulum membrane]
   Genes: YALI0B20196g
   Evidence: PMID 22345606
   Note: Reaction included due to bidirectional BLAST with S. cerevisiae gene, added by getModelFromHomology

142. B-ketoacyl-CoA reductase ((S)-3-hydroxypalmitoyl-CoA), EC 1.1.1.330
   0.439546 prot_Q6CHP1 [cytoplasm] + H+ [endoplasmic reticulum membrane] + 3-oxopalmitoyl-CoA [endoplasmic reticulum membrane] + NADPH [endoplasmic reticulum membrane] => NADP(+) [endoplasmic reticulum membrane] + (S)-3-hydroxypalmitoyl-CoA [endoplasmic reticulum membrane]
   Genes: YALI0A06787g
   Evidence: PMID 22345606
   Note: Reaction included due to orthology and bidirectional BLAST with S. cerevisiae gene, added by getModelFromHomology

143. B-hydroxyacyl-CoA dehydratase (trans-hexadec-2-enoyl-CoA), EC 4.2.1.134
   5.24684 prot_Q6C203 [cytoplasm] + (S)-3-hydroxypalmitoyl-CoA [endoplasmic reticulum membrane] => H2O [endoplasmic reticulum membrane] + trans-hexadec-2-enoyl-CoA [endoplasmic reticulum membrane]
   Genes: YALI0F11935g
   Evidence: PMID 22345606
   Note: Reaction included due to orthology with S. cerevisiae gene, added by getModelFromHomology

144. B-hydroxyacyl-CoA dehydratase (trans-hexadec-2-enoyl-CoA) (reversible), EC 4.2.1.134
   5.88678 prot_Q6C203 [cytoplasm] + H2O [endoplasmic reticulum membrane] + trans-hexadec-2-enoyl-CoA [endoplasmic reticulum membrane] => (S)-3-hydroxypalmitoyl-CoA [endoplasmic reticulum membrane]
   Genes: YALI0F11935g
   Evidence: PMID 22345606
   Note: Reaction included due to orthology with S. cerevisiae gene, added by getModelFromHomology

145. trans-2-enoyl-CoA reductase (n-C16:0CoA), EC 1.3.1.93
   69.778 prot_Q6CHU1 [cytoplasm] + H+ [endoplasmic reticulum membrane] + NADPH [endoplasmic reticulum membrane] + trans-hexadec-2-enoyl-CoA [endoplasmic reticulum membrane] => palmitoyl-CoA [endoplasmic reticulum membrane] + NADP(+) [endoplasmic reticulum membrane]
   Genes: YALI0A04983g
   Evidence: PMID 22345606
   Note: Reaction included due to orthology with S. cerevisiae gene, added by getModelFromHomology

146. elongase II (3-oxooctadecanoyl-CoA), EC 2.3.1.199
   28.6379 prot_Q6CDY7 [cytoplasm] + malonyl-CoA [endoplasmic reticulum membrane] + H+ [endoplasmic reticulum membrane] + palmitoyl-CoA [endoplasmic reticulum membrane] => carbon dioxide [endoplasmic reticulum membrane] + coenzyme A [endoplasmic reticulum membrane] + 3-oxooctadecanoyl-CoA [endoplasmic reticulum membrane]
   Genes: YALI0B20196g
   Evidence: PMID 22345606
   Note: Reaction included due to bidirectional BLAST with S. cerevisiae gene, added by getModelFromHomology

147. B-ketoacyl-CoA reductase (3-hydroxyoctadecanoyl-CoA), EC 1.1.1.330
   0.460274 prot_Q6CHP1 [cytoplasm] + H+ [endoplasmic reticulum membrane] + 3-oxooctadecanoyl-CoA [endoplasmic reticulum membrane] + NADPH [endoplasmic reticulum membrane] => NADP(+) [endoplasmic reticulum membrane] + 3-hydroxyoctadecanoyl-CoA [endoplasmic reticulum membrane]
   Genes: YALI0A06787g
   Evidence: PMID 22345606
   Note: Reaction included due to orthology and bidirectional BLAST with S. cerevisiae gene, added by getModelFromHomology

148. B-hydroxyacyl-CoA dehydratase (trans-octadec-2-enoyl-CoA), EC 4.2.1.134
   5.17905 prot_Q6C203 [cytoplasm] + 3-hydroxyoctadecanoyl-CoA [endoplasmic reticulum membrane] => H2O [endoplasmic reticulum membrane] + trans-octadec-2-enoyl-CoA [endoplasmic reticulum membrane]
   Genes: YALI0F11935g
   Evidence: PMID 22345606
   Note: Reaction included due to orthology with S. cerevisiae gene, added by getModelFromHomology

149. B-hydroxyacyl-CoA dehydratase (trans-octadec-2-enoyl-CoA) (reversible), EC 4.2.1.134
   5.78704 prot_Q6C203 [cytoplasm] + H2O [endoplasmic reticulum membrane] + trans-octadec-2-enoyl-CoA [endoplasmic reticulum membrane] => 3-hydroxyoctadecanoyl-CoA [endoplasmic reticulum membrane]
   Genes: YALI0F11935g
   Evidence: PMID 22345606
   Note: Reaction included due to orthology with S. cerevisiae gene, added by getModelFromHomology

150. trans-2-enoyl-CoA reductase (n-C18:0CoA), EC 1.3.1.93
   69.6386 prot_Q6CHU1 [cytoplasm] + H+ [endoplasmic reticulum membrane] + NADPH [endoplasmic reticulum membrane] + trans-octadec-2-enoyl-CoA [endoplasmic reticulum membrane] => stearoyl-CoA [endoplasmic reticulum membrane] + NADP(+) [endoplasmic reticulum membrane]
   Genes: YALI0A04983g
   Evidence: PMID 22345606
   Note: Reaction included due to orthology with S. cerevisiae gene, added by getModelFromHomology

151. elongase II or III (3-oxoicosanoyl-CoA), EC 2.3.1.199
   28.9812 prot_Q6CDY7 [cytoplasm] + malonyl-CoA [endoplasmic reticulum membrane] + H+ [endoplasmic reticulum membrane] + stearoyl-CoA [endoplasmic reticulum membrane] => carbon dioxide [endoplasmic reticulum membrane] + coenzyme A [endoplasmic reticulum membrane] + 3-oxoicosanoyl-CoA [endoplasmic reticulum membrane]
   Genes: YALI0B20196g
   Evidence: PMID 22345606
   Note: Reaction included due to orthology and bidirectional BLAST with S. cerevisiae gene, added by getModelFromHomology

Subsystem: Fatty acid metabolism